One subsystem of SRR9220134.asm1 (Gibbons-Lab/2021_microbiome_course_data), a genome-scale metabolic model of an organism or community that the file does not name: 282 reactions and 12 genes (part 1 of 2).
The model file names no subsystems; reactions are grouped by the subsystem or pathway that their identifiers have in BiGG, VMH, KEGG or MetaCyc, so a group may be only a fragment of its pathway.

reaction | equation | compartment | EC | gene rule | PMID
(R)-Propane-1,2-diol transport via diffusion (extracellular to periplasm) | (R)-Propane-1,2-diol [extracellular space] <-> (R)-Propane-1,2-diol [periplasm] | several | - | k141_110_25 or k141_15_21 or k141_227_20 or k141_235_1 | -
(S)-Propane-1,2-diol transport via diffusion (extracellular to periplasm) | (S)-Propane-1,2-diol [extracellular space] <-> (S)-Propane-1,2-diol [periplasm] | several | - | k141_110_25 or k141_15_21 or k141_227_20 or k141_235_1 | -
23cAMP transport via diffusion (extracellular to periplasm) | 2',3'-Cyclic AMP [extracellular space] <-> 2',3'-Cyclic AMP [periplasm] | several | - | k141_110_25 or k141_131_67 or k141_15_21 or k141_227_20 or k141_235_1 | -
23cCMP transport via diffusion (extracellular to periplasm) | 2',3'-Cyclic CMP [extracellular space] <-> 2',3'-Cyclic CMP [periplasm] | several | - | k141_110_25 or k141_131_67 or k141_15_21 or k141_227_20 or k141_235_1 | -
23cGMP transport via diffusion (extracellular to periplasm) | 2',3'-Cyclic GMP [extracellular space] <-> 2',3'-Cyclic GMP [periplasm] | several | - | k141_110_25 or k141_131_67 or k141_15_21 or k141_227_20 or k141_235_1 | -
23cUMP transport via diffusion (extracellular to periplasm) | 2',3'-Cyclic UMP [extracellular space] <-> 2',3'-Cyclic UMP [periplasm] | several | - | k141_110_25 or k141_131_67 or k141_15_21 or k141_227_20 or k141_235_1 | -
2,3-diaminopropionate transport via diffusion | 2,3-diaminopropionate [extracellular space] <-> 2,3-diaminopropionate [periplasm] | several | - | k141_110_25 or k141_131_67 or k141_15_21 or k141_227_20 or k141_235_1 | -
Meso-2,6-Diaminoheptanedioate transport via diffusion (extracellular to periplasm) | Meso-2,6-Diaminoheptanedioate [extracellular space] <-> Meso-2,6-Diaminoheptanedioate [periplasm] | several | - | k141_110_25 or k141_131_67 or k141_15_21 or k141_227_20 or k141_235_1 | -
D Glycerate 2 phosphate transport via diffusion extracellular to periplasm | D-Glycerate 2-phosphate [extracellular space] <-> D-Glycerate 2-phosphate [periplasm] | several | - | k141_110_25 or k141_15_21 or k141_227_20 or k141_235_1 | -
Dihydroxyphenylacetaldehyde transport via diffusion (extracellular to periplasm) | 3,4-Dihydroxyphenylacetaldehyde [extracellular space] <-> 3,4-Dihydroxyphenylacetaldehyde [periplasm] | several | - | k141_110_25 or k141_131_67 or k141_15_21 or k141_227_20 or k141_235_1 | -
3AMP transport via diffusion (extracellular to periplasm) | 3 AMP [extracellular space] <-> 3 AMP [periplasm] | several | - | k141_110_25 or k141_131_67 or k141_15_21 or k141_227_20 or k141_235_1 | -
3CMP transport via diffusion (extracellular to periplasm) | 3 CMP [extracellular space] <-> 3 CMP [periplasm] | several | - | k141_110_25 or k141_131_67 or k141_15_21 or k141_227_20 or k141_235_1 | -
3GMP transport via diffusion (extracellular to periplasm) | Guanosine 3 phosphate [extracellular space] <-> Guanosine 3 phosphate [periplasm] | several | - | k141_110_25 or k141_131_67 or k141_15_21 or k141_227_20 or k141_235_1 | -
LalaDgluMdap (tripeptide) transport via diffusion (extracellular to periplasm) | L-alanine-D-glutamate-meso-2,6-diaminoheptanedioate [extracellular space] <-> L-alanine-D-glutamate-meso-2,6-diaminoheptanedioate [periplasm] | several | - | k141_110_25 or k141_131_67 or k141_15_21 or k141_227_20 or k141_235_1 | -
3 Phospho D glycerate transport via diffusion extracellular to periplasm | 3-Phospho-D-glycerate [extracellular space] <-> 3-Phospho-D-glycerate [periplasm] | several | - | k141_110_25 or k141_15_21 or k141_227_20 or k141_235_1 | -
3UMP transport via diffusion (extracellular to periplasm) | 3 UMP [extracellular space] <-> 3 UMP [periplasm] | several | - | k141_110_25 or k141_131_67 or k141_15_21 or k141_227_20 or k141_235_1 | -
3 hydroxyphenylacetic acid transport via diffusion extracellular to periplasm | 3 Hydroxyphenylacetic acid C8H8O3 [extracellular space] <-> 3 Hydroxyphenylacetic acid C8H8O3 [periplasm] | several | - | k141_110_25 or k141_15_21 or k141_227_20 or k141_235_1 | -
4-hydroxyphenylacetaldehyde transport via diffusion (extracellular to periplasm) | 4-Hydroxyphenylacetaldehyde [extracellular space] <-> 4-Hydroxyphenylacetaldehyde [periplasm] | several | - | k141_110_25 or k141_131_67 or k141_15_21 or k141_227_20 or k141_235_1 | -
LalaDgluMdapDala (pentapeptide) transport via diffusion (extracellular to periplasm) | L-alanine-D-glutamate-meso-2,6-diaminoheptanedioate-D-alanine [extracellular space] <-> L-alanine-D-glutamate-meso-2,6-diaminoheptanedioate-D-alanine [periplasm] | several | - | k141_110_25 or k141_131_67 or k141_15_21 or k141_227_20 or k141_235_1 | -
4 hydroxyphenylacetate transport via diffusion extracellular to periplasm | 4 Hydroxyphenylacetic acid C8H8O3 [extracellular space] <-> 4 Hydroxyphenylacetic acid C8H8O3 [periplasm] | several | - | k141_110_25 or k141_15_21 or k141_227_20 or k141_235_1 | -
5-Dehydro-D-gluconate transport via diffusion (extracellular to periplasm) | 5-Dehydro-D-gluconate [extracellular space] <-> 5-Dehydro-D-gluconate [periplasm] | several | - | k141_110_25 or k141_131_67 or k141_15_21 or k141_227_20 or k141_235_1 | -
5-Methylthio-D-ribose transport via proton diffusion (extracellular to periplasm) | 5-Methylthio-D-ribose [extracellular space] <-> 5-Methylthio-D-ribose [periplasm] | several | - | k141_110_25 or k141_15_21 or k141_227_20 or k141_235_1 | -
4-aminobutyrate transport via diffusion (extracellular to periplasm) | 4-Aminobutanoate [extracellular space] <-> 4-Aminobutanoate [periplasm] | several | - | k141_110_25 or k141_131_67 or k141_15_21 or k141_227_20 or k141_235_1 | -
Acetoacetate transport via diffusion (extracellular to periplasm) | Acetoacetate [extracellular space] <-> Acetoacetate [periplasm] | several | - | k141_110_25 or k141_15_21 or k141_227_20 or k141_235_1 | -
Acetaldehyde transport via diffusion (extracellular to periplasm) | Acetaldehyde [extracellular space] <-> Acetaldehyde [periplasm] | several | - | k141_110_25 or k141_131_67 or k141_15_21 or k141_227_20 or k141_235_1 | -
N-acetyl-D-galactosamine 1-phosphate transport via diffusion (extracellular to periplasm) | N-Acetyl-D-galactosamine 1-phosphate [extracellular space] <-> N-Acetyl-D-galactosamine 1-phosphate [periplasm] | several | - | k141_110_25 or k141_131_67 or k141_15_21 or k141_227_20 or k141_235_1 | -
N-acetyl-D-galactosamine transport via diffusion (extracellular to periplasm) | N-Acetyl-D-galactosamine [extracellular space] <-> N-Acetyl-D-galactosamine [periplasm] | several | - | k141_110_25 or k141_131_67 or k141_15_21 or k141_227_20 or k141_235_1 | -
N-acetyl-D-glucosamine 1-phosphate transport via diffusion (extracellular to periplasm) | N-Acetyl-D-glucosamine 1-phosphate [extracellular space] <-> N-Acetyl-D-glucosamine 1-phosphate [periplasm] | several | - | k141_110_25 or k141_131_67 or k141_15_21 or k141_227_20 or k141_235_1 | -
N-Acetyl-D-glucosamine transport via diffusion (extracellular to periplasm) | N-Acetyl-D-glucosamine [extracellular space] <-> N-Acetyl-D-glucosamine [periplasm] | several | - | k141_110_25 or k141_131_67 or k141_15_21 or k141_227_20 or k141_235_1 | -
N-acetyl-D-mannosamine transport via diffusion (extracellular to periplasm) | N-Acetyl-D-mannosamine [extracellular space] <-> N-Acetyl-D-mannosamine [periplasm] | several | - | k141_110_25 or k141_131_67 or k141_15_21 or k141_227_20 or k141_235_1 | -
N-acetylmuramate transport via diffusion (extracellular to periplasm) | N-Acetylmuramate [extracellular space] -> N-Acetylmuramate [periplasm] | several | - | k141_110_25 or k141_131_67 or k141_15_21 or k141_227_20 or k141_235_1 | -
Cisaconitat transport via diffusion extracellular to periplasm | Cis-Aconitate [extracellular space] <-> Cis-Aconitate [periplasm] | several | - | k141_110_25 or k141_15_21 or k141_227_20 or k141_235_1 | -
O-Acetyl-L-serine transport via diffusion (extracellular to periplasm) | O-Acetyl-L-serine [extracellular space] <-> O-Acetyl-L-serine [periplasm] | several | - | k141_110_25 or k141_131_67 or k141_15_21 or k141_227_20 or k141_235_1 | -
Acetate transport via diffusion (extracellular to periplasm) | Acetate [extracellular space] <-> Acetate [periplasm] | several | - | k141_110_25 or k141_131_67 or k141_15_21 or k141_227_20 or k141_235_1 | -
Adenine transport via diffusion (extracellular to periplasm) | Adenine [extracellular space] <-> Adenine [periplasm] | several | - | k141_110_25 or k141_131_67 or k141_15_21 or k141_227_20 or k141_235_1 | -
AEP transport via diffusion extracellular to periplasm | 2-Aminoethylphosphonate [extracellular space] <-> 2-Aminoethylphosphonate [periplasm] | several | - | k141_110_25 or k141_15_21 or k141_227_20 or k141_235_1 | -
Agmatine transport via diffusion (extracellular to periplasm) | Agmatine [extracellular space] <-> Agmatine [periplasm] | several | - | k141_110_25 or k141_131_67 or k141_15_21 or k141_227_20 or k141_235_1 | -
Aminoimidazole riboside transport via diffusion extracellular to periplasm | Aminoimidazole-riboside [extracellular space] <-> Aminoimidazole-riboside [periplasm] | several | - | k141_110_25 or k141_15_21 or k141_227_20 or k141_235_1 | -
Alpha-ketoglutarate transport via diffusion (extracellular to periplasm) | 2-Oxoglutarate [extracellular space] <-> 2-Oxoglutarate [periplasm] | several | - | k141_110_25 or k141_131_67 or k141_15_21 or k141_227_20 or k141_235_1 | -
D-alanyl-D-alanine (DalaDala) transport via diffusion (extracellular to periplasm) | D-Alanyl-D-alanine [extracellular space] <-> D-Alanyl-D-alanine [periplasm] | several | - | k141_110_25 or k141_131_67 or k141_15_21 or k141_227_20 or k141_235_1 | -
L-alanine transport via diffusion (extracellular to periplasm) | L-Alanine [extracellular space] <-> L-Alanine [periplasm] | several | - | k141_110_25 or k141_131_67 or k141_15_21 or k141_227_20 or k141_235_1 | -
Allantoin transport via diffusion (extracellular to periplasm) | Allantoin [extracellular space] <-> Allantoin [periplasm] | several | - | k141_110_25 or k141_15_21 or k141_227_20 or k141_235_1 | -
Allose transport via diffusion (extracellular to periplasm) | D-Allose [extracellular space] <-> D-Allose [periplasm] | several | - | k141_110_25 or k141_131_67 or k141_15_21 or k141_227_20 or k141_235_1 | -
AMP transport via diffusion (extracellular to periplasm) | AMP [extracellular space] <-> AMP [periplasm] | several | - | k141_110_25 or k141_131_67 or k141_15_21 or k141_227_20 or k141_235_1 | -
GlcNAc-anhMurNAc transport via diffusion (extracellular to periplasm) | N-Acetyl-D-glucosamine(anhydrous)N-Acetylmuramic acid [extracellular space] <-> N-Acetyl-D-glucosamine(anhydrous)N-Acetylmuramic acid [periplasm] | several | - | k141_110_25 or k141_131_67 or k141_15_21 or k141_227_20 or k141_235_1 | -
Arbutin transport via diffusion (extracellular to periplasm) | Arbutin [extracellular space] -> Arbutin [periplasm] | several | - | k141_110_25 or k141_15_21 or k141_227_20 or k141_235_1 | -
L-arabinose transport via diffusion (extracellular to periplasm) | L-Arabinose [extracellular space] <-> L-Arabinose [periplasm] | several | - | k141_110_25 or k141_131_67 or k141_15_21 or k141_227_20 or k141_235_1 | -
L-arginine transport via diffusion (extracellular to periplasm) | L-Arginine [extracellular space] <-> L-Arginine [periplasm] | several | - | k141_110_25 or k141_131_67 or k141_15_21 or k141_227_20 or k141_235_1 | -
L-ascorbate transport via diffusion (extracellular to periplasm) | L-Ascorbate [extracellular space] <-> L-Ascorbate [periplasm] | several | - | k141_110_25 or k141_131_67 or k141_15_21 or k141_227_20 or k141_235_1 | -
L-asparagine transport via diffusion (extracellular to periplasm) | L-Asparagine [extracellular space] <-> L-Asparagine [periplasm] | several | - | k141_110_25 or k141_131_67 or k141_15_21 or k141_227_20 or k141_235_1 | -
Arsenite transport via diffusion (extracellular to periplasm) | Arsenite [extracellular space] <-> Arsenite [periplasm] | several | - | k141_110_25 or k141_131_67 or k141_15_21 or k141_227_20 or k141_235_1 | -
L-aspartate transport via diffusion (extracellular to periplasm) | L-Aspartate [extracellular space] <-> L-Aspartate [periplasm] | several | - | k141_110_25 or k141_131_67 or k141_15_21 or k141_227_20 or k141_235_1 | -
Beta-alanine transport via diffusion (extracellular to periplasm) | Beta-Alanine [extracellular space] <-> Beta-Alanine [periplasm] | several | - | k141_110_25 or k141_131_67 or k141_15_21 or k141_227_20 or k141_235_1 | -
Butanesulfonate transport via diffusion (extracellular to periplasm) | Butanesulfonate [extracellular space] <-> Butanesulfonate [periplasm] | several | - | k141_110_25 or k141_131_67 or k141_15_21 or k141_227_20 or k141_235_1 | -
Butyrate transport via diffusion (extracellular to periplasm) | Butyrate (n-C4:0) [extracellular space] <-> Butyrate (n-C4:0) [periplasm] | several | - | k141_110_25 or k141_131_67 or k141_15_21 or k141_227_20 or k141_235_1 | -
Calcium (Ca+2) transport via diffusion (extracellular to periplasm) | Calcium [extracellular space] <-> Calcium [periplasm] | several | 3.6.3.8 | k141_110_25 or k141_131_67 or k141_15_21 or k141_227_20 or k141_235_1 | -
Cadmium (Cd+2) transport via diffusion (extracellular to periplasm) | Cadmium [extracellular space] <-> Cadmium [periplasm] | several | - | k141_110_25 or k141_131_67 or k141_15_21 or k141_227_20 or k141_235_1 | -
L-Cysteinylglycine transport via diffusion (extracellular to periplasm) | Cys Gly [extracellular space] <-> Cys Gly [periplasm] | several | - | k141_110_25 or k141_131_67 or k141_15_21 or k141_227_20 or k141_235_1 | -
Choline transport via diffusion (extracellular to periplasm) | Choline [extracellular space] <-> Choline [periplasm] | several | - | k141_110_25 or k141_131_67 or k141_15_21 or k141_227_20 or k141_235_1 | -
Chitobiose transport via diffusion (extracellular to periplasm) | N,N'-diacetylchitobiose [extracellular space] <-> N,N'-diacetylchitobiose [periplasm] | several | - | k141_110_25 or k141_15_21 or k141_227_20 or k141_235_1 or k141_241_35 | -
Citrate transport via diffusion (extracellular to periplasm) | Citrate [extracellular space] <-> Citrate [periplasm] | several | - | k141_110_25 or k141_15_21 or k141_227_20 or k141_235_1 | -
Cellobiose transport transport via diffusion extracellular to periplasm | Cellobiose [extracellular space] <-> Cellobiose [periplasm] | several | - | k141_110_25 or k141_15_21 or k141_227_20 or k141_235_1 | -
Chloride (Cl-1) transport via diffusion (extracellular to periplasm) | Chloride [extracellular space] <-> Chloride [periplasm] | several | - | k141_110_25 or k141_131_67 or k141_15_21 or k141_227_20 or k141_235_1 | -
CMP transport via diffusion (extracellular to periplasm) | CMP [extracellular space] <-> CMP [periplasm] | several | - | k141_110_25 or k141_131_67 or k141_15_21 or k141_227_20 or k141_235_1 | -
Chloramphenicol transport via diffusion (extracellular to periplasm) | Chloramphenicol [extracellular space] <-> Chloramphenicol [periplasm] | several | - | k141_110_25 or k141_15_21 or k141_227_20 or k141_235_1 | -
CO2 transport via diffusion (extracellular to periplasm) | CO2 [extracellular space] <-> CO2 [periplasm] | several | - | k141_110_25 or k141_131_67 or k141_15_21 or k141_227_20 or k141_235_1 (can also be spontaneous) | -
Cobalt (Co+2) transport via diffusion (extracellular to periplasm) | Co2+ [extracellular space] <-> Co2+ [periplasm] | several | - | k141_110_25 or k141_131_67 or k141_15_21 or k141_227_20 or k141_235_1 | -
L-carnitine transport via diffusion (extracellular to periplasm) | L-Carnitine [extracellular space] <-> L-Carnitine [periplasm] | several | - | k141_110_25 or k141_131_67 or k141_15_21 or k141_227_20 or k141_235_1 | -
Cytosine transport via diffusion (extracellular to periplasm) | Cytosine [extracellular space] <-> Cytosine [periplasm] | several | - | k141_110_25 or k141_131_67 or k141_15_21 or k141_227_20 or k141_235_1 | -
Copper (Cu+2) transport via diffusion (extracellular to periplasm) | Copper [extracellular space] <-> Copper [periplasm] | several | - | k141_110_25 or k141_131_67 or k141_15_21 or k141_227_20 or k141_235_1 | -
Copper (Cu+1) transport via diffusion (extracellular to periplasm) | Cu+ [extracellular space] <-> Cu+ [periplasm] | several | - | k141_110_25 or k141_131_67 or k141_15_21 or k141_227_20 or k141_235_1 | -
Cyanide transport via diffusion (extracellular to periplasm) | Hydrogen cyanide [extracellular space] <-> Hydrogen cyanide [periplasm] | several | - | k141_110_25 or k141_131_67 or k141_15_21 or k141_227_20 or k141_235_1 | -
Cyanate transport via diffusion (extracellular to periplasm) | Cyanate [extracellular space] <-> Cyanate [periplasm] | several | - | k141_110_25 or k141_131_67 or k141_15_21 or k141_227_20 or k141_235_1 | -
D-cysteine transport via diffusion (extracellular to periplasm) | D-Cysteine [extracellular space] <-> D-Cysteine [periplasm] | several | - | k141_110_25 or k141_131_67 or k141_15_21 or k141_227_20 or k141_235_1 | -
L-cysteine transport via diffusion (extracellular to periplasm) | L-Cysteine [extracellular space] <-> L-Cysteine [periplasm] | several | - | k141_110_25 or k141_131_67 or k141_15_21 or k141_227_20 or k141_235_1 | -
Cytidine transport via diffusion (extracellular to periplasm) | Cytidine [extracellular space] <-> Cytidine [periplasm] | several | - | k141_110_25 or k141_131_67 or k141_15_21 or k141_227_20 or k141_235_1 | -
D-Alanine transport via diffusion (extracellular to periplasm) | D-Alanine [extracellular space] <-> D-Alanine [periplasm] | several | - | k141_110_25 or k141_131_67 or k141_15_21 or k141_227_20 or k141_235_1 | -
DAMP transport via diffusion (extracellular to periplasm) | DAMP [extracellular space] <-> DAMP [periplasm] | several | - | k141_110_25 or k141_131_67 or k141_15_21 or k141_227_20 or k141_235_1 | -
1,5-Diaminopentane transport via diffusion (extracellular to periplasm) | 1,5-Diaminopentane [extracellular space] <-> 1,5-Diaminopentane [periplasm] | several | - | k141_110_25 or k141_131_67 or k141_15_21 or k141_227_20 or k141_235_1 | -
D-arabinose transport via diffusion (extracellular to periplasm) | D Arabinose [extracellular space] <-> D Arabinose [periplasm] | several | - | k141_110_25 or k141_15_21 or k141_227_20 or k141_235_1 | -
Decanoate transport via diffusion (extracellular to periplasm) | Decanoate (n-C10:0) [extracellular space] <-> Decanoate (n-C10:0) [periplasm] | several | - | k141_110_25 or k141_131_67 or k141_15_21 or k141_227_20 or k141_235_1 | -
DCMP transport via diffusion (extracellular to periplasm) | DCMP [extracellular space] <-> DCMP [periplasm] | several | - | k141_110_25 or k141_131_67 or k141_15_21 or k141_227_20 or k141_235_1 | -
2-dehydro-3-deoxy-D-gluconate transport via diffusion (extracellular to periplasm) | 2-Dehydro-3-deoxy-D-gluconate [extracellular space] <-> 2-Dehydro-3-deoxy-D-gluconate [periplasm] | several | - | k141_110_25 or k141_131_67 or k141_15_21 or k141_227_20 or k141_235_1 | -
DGMP transport via diffusion (extracellular to periplasm) | DGMP [extracellular space] <-> DGMP [periplasm] | several | - | k141_110_25 or k141_131_67 or k141_15_21 or k141_227_20 or k141_235_1 | -
Deoxyguanosine transport via diffusion (extracellular to periplasm) | Deoxyguanosine [extracellular space] <-> Deoxyguanosine [periplasm] | several | - | k141_110_25 or k141_131_67 or k141_15_21 or k141_227_20 or k141_235_1 | -
Dihydroxyacetone transport via diffusion (extracellular to periplasm) | Dihydroxyacetone [extracellular space] <-> Dihydroxyacetone [periplasm] | several | - | k141_110_25 or k141_131_67 or k141_15_21 or k141_227_20 or k141_235_1 | -
DIMP transport via diffusion (extracellular to periplasm) | DIMP C10H12N4O7P [extracellular space] <-> DIMP C10H12N4O7P [periplasm] | several | - | k141_110_25 or k141_131_67 or k141_15_21 or k141_227_20 or k141_235_1 | -
Deoxyinosine transport via diffusion (extracellular to periplasm) | Deoxyinosine [extracellular space] <-> Deoxyinosine [periplasm] | several | - | k141_110_25 or k141_131_67 or k141_15_21 or k141_227_20 or k141_235_1 | -
Dimethyl sulfoxide transport via diffusion (extracellular to periplasm) | Dimethyl sulfoxide [extracellular space] <-> Dimethyl sulfoxide [periplasm] | several | - | k141_110_25 or k141_131_67 or k141_15_21 or k141_227_20 or k141_235_1 | -
Dimethyl sulfide transport via diffusion (extracellular to periplasm) | Dimethyl sulfide [extracellular space] <-> Dimethyl sulfide [periplasm] | several | - | k141_110_25 or k141_131_67 or k141_15_21 or k141_227_20 or k141_235_1 | -
Dopamine transport via diffusion (extracellular to periplasm) | Dopamine [extracellular space] <-> Dopamine [periplasm] | several | - | k141_110_25 or k141_131_67 or k141_15_21 or k141_227_20 or k141_235_1 | -
Doxorubicin transport via diffusion (extracellular to periplasm) | Doxorubicin [extracellular space] <-> Doxorubicin [periplasm] | several | - | k141_110_25 or k141_15_21 or k141_227_20 or k141_235_1 | -
Deoxyribose transport via diffusion extracellular to periplasm | Deoxyribose [extracellular space] <-> Deoxyribose [periplasm] | several | - | k141_110_25 or k141_15_21 or k141_227_20 or k141_235_1 | -
D-serine transport via diffusion (extracellular to periplasm) | D-Serine [extracellular space] <-> D-Serine [periplasm] | several | - | k141_110_25 or k141_131_67 or k141_15_21 or k141_227_20 or k141_235_1 | -
DTMP transport via diffusion (extracellular to periplasm) | DTMP [extracellular space] <-> DTMP [periplasm] | several | - | k141_110_25 or k141_131_67 or k141_15_21 or k141_227_20 or k141_235_1 | -
DUMP transport via diffusion (extracellular to periplasm) | DUMP [extracellular space] <-> DUMP [periplasm] | several | - | k141_110_25 or k141_131_67 or k141_15_21 or k141_227_20 or k141_235_1 | -
D-lactate transport via diffusion (extracellular to periplasm) | D-Lactate [extracellular space] <-> D-Lactate [periplasm] | several | - | k141_110_25 or k141_131_67 or k141_15_21 or k141_227_20 or k141_235_1 | -
Ethanolamine transport via diffusion (extracellular) | Ethanolamine [extracellular space] <-> Ethanolamine [periplasm] | several | - | k141_110_25 or k141_131_67 or k141_15_21 or k141_227_20 or k141_235_1 | -
Ethanesulfonate transport via diffusion (extracellular to periplasm) | Ethanesulfonate [extracellular space] <-> Ethanesulfonate [periplasm] | several | - | k141_110_25 or k141_131_67 or k141_15_21 or k141_227_20 or k141_235_1 | -
Ethanol transport via diffusion (extracellular to periplasm) | Ethanol [extracellular space] <-> Ethanol [periplasm] | several | - | k141_110_25 or k141_131_67 or k141_15_21 or k141_227_20 or k141_235_1 | -
Fructose 6-phosphate transport via diffusion (extracellular to periplasm) | D-Fructose 6-phosphate [extracellular space] <-> D-Fructose 6-phosphate [periplasm] | several | - | k141_110_25 or k141_131_67 or k141_15_21 or k141_227_20 or k141_235_1 | -
Formaldehyde transport via diffusion (extracellular to periplasm) | Formaldehyde [extracellular space] <-> Formaldehyde [periplasm] | several | - | k141_110_25 or k141_131_67 or k141_15_21 or k141_227_20 or k141_235_1 | -
Iron (II) transport via diffusion (extracellular to periplasm) | Fe2+ [extracellular space] <-> Fe2+ [periplasm] | several | - | k141_110_25 or k141_131_67 or k141_15_21 or k141_178_68 or k141_227_20 or k141_235_1 | -
Iron (III) transport via diffusion (extracellular to periplasm) | Iron (Fe3+) [extracellular space] <-> Iron (Fe3+) [periplasm] | several | - | k141_110_25 or k141_131_67 or k141_15_21 or k141_227_20 or k141_235_1 | -
Formamide transport via diffusion extracellular to periplasm | Formamide [extracellular space] <-> Formamide [periplasm] | several | - | k141_110_25 or k141_15_21 or k141_227_20 or k141_235_1 | -
Formate transport via diffusion (extracellular to periplasm) | Formate [extracellular space] <-> Formate [periplasm] | several | - | k141_110_25 or k141_131_67 or k141_15_21 or k141_227_20 or k141_235_1 | -
D-fructuronate transport via diffusion (extracellular) | D-Fructuronate [extracellular space] <-> D-Fructuronate [periplasm] | several | - | k141_110_25 or k141_131_67 or k141_15_21 or k141_227_20 or k141_235_1 | -
D-fructose transport via diffusion (extracellular to periplasm) | D-Fructose [extracellular space] <-> D-Fructose [periplasm] | several | - | k141_110_25 or k141_131_67 or k141_15_21 or k141_227_20 or k141_235_1 | -
L-fucose transport via diffusion (extracellular to periplasm) | L-Fucose [extracellular space] <-> L-Fucose [periplasm] | several | - | k141_110_25 or k141_131_67 or k141_15_21 or k141_227_20 or k141_235_1 | -
Fumarate transport via diffusion (extracellular to periplasm) | Fumarate [extracellular space] <-> Fumarate [periplasm] | several | - | k141_110_25 or k141_131_67 or k141_15_21 or k141_227_20 or k141_235_1 | -
Fusidic acid transport via diffusion (extracellular to periplasm) | Fusidic acid [extracellular space] <-> Fusidic acid [periplasm] | several | - | k141_110_25 or k141_15_21 or k141_227_20 or k141_235_1 | -
D-glucose 1-phosphate transport via diffusion | D-Glucose 1-phosphate [extracellular space] <-> D-Glucose 1-phosphate [periplasm] | several | - | k141_110_25 or k141_131_67 or k141_15_21 or k141_227_20 or k141_235_1 | -
Glycero-3-phosphocholine transport via diffusion (extracellular to periplasm) | Sn-Glycero-3-phosphocholine [extracellular space] <-> Sn-Glycero-3-phosphocholine [periplasm] | several | - | k141_110_25 or k141_131_67 or k141_15_21 or k141_227_20 or k141_235_1 | -
Glycero-3-phosphoethanolamine transport via diffusion (extracellular to periplasm) | Sn-Glycero-3-phosphoethanolamine [extracellular space] <-> Sn-Glycero-3-phosphoethanolamine [periplasm] | several | - | k141_110_25 or k141_131_67 or k141_15_21 or k141_227_20 or k141_235_1 | -
Glycerophoglycerol transport via diffusion (extracellular to periplasm) | Glycerophosphoglycerol [extracellular space] <-> Glycerophosphoglycerol [periplasm] | several | - | k141_110_25 or k141_131_67 or k141_15_21 or k141_227_20 or k141_235_1 | -
Glycero-3-phospho-1-inositol transport via diffusion (extracellular to periplasm) | Sn-Glycero-3-phospho-1-inositol [extracellular space] <-> Sn-Glycero-3-phospho-1-inositol [periplasm] | several | - | k141_110_25 or k141_131_67 or k141_15_21 or k141_227_20 or k141_235_1 | -
Glycerophosphserine transport via diffusion (extracellular to periplasm) | Glycerophosphoserine [extracellular space] <-> Glycerophosphoserine [periplasm] | several | - | k141_110_25 or k141_131_67 or k141_15_21 or k141_227_20 or k141_235_1 | -
Glucose 6-phosphate transport via diffusion (extracellular to periplasm) | D-Glucose 6-phosphate [extracellular space] <-> D-Glucose 6-phosphate [periplasm] | several | - | k141_110_25 or k141_131_67 or k141_15_21 or k141_227_20 or k141_235_1 | -
D-galactose 1-phosphate transport via diffusion (extracellular to periplasm) | Alpha-D-Galactose 1-phosphate [extracellular space] <-> Alpha-D-Galactose 1-phosphate [periplasm] | several | - | k141_110_25 or k141_131_67 or k141_15_21 or k141_227_20 or k141_235_1 | -
D Galactosamine transport transport via diffusion extracellular to periplasm | D Galactosamine C6H13NO5 [extracellular space] <-> D Galactosamine C6H13NO5 [periplasm] | several | - | k141_110_25 or k141_15_21 or k141_227_20 or k141_235_1 | -
Beta D-galactose transport via diffusion (extracellular to periplasm) | Beta D-Galactose [extracellular space] <-> Beta D-Galactose [periplasm] | several | - | k141_110_25 or k141_131_67 or k141_15_21 or k141_227_20 or k141_235_1 | -
L-galactonate transport via diffusion (extracellular to periplasm) | L-Galactonate [extracellular space] <-> L-Galactonate [periplasm] | several | - | k141_110_25 or k141_131_67 or k141_15_21 or k141_227_20 or k141_235_1 | -
D-galactonate transport via diffusion (extracellular to periplasm) | D-Galactonate [extracellular space] <-> D-Galactonate [periplasm] | several | - | k141_110_25 or k141_131_67 or k141_15_21 or k141_227_20 or k141_235_1 | -
D-galactarte transport via diffusion (extracellular to periplasm) | D-Galactarate [extracellular space] <-> D-Galactarate [periplasm] | several | - | k141_110_25 or k141_131_67 or k141_15_21 or k141_227_20 or k141_235_1 | -
Galactitol transport via diffusion (extracellular to periplasm) | Galactitol [extracellular space] <-> Galactitol [periplasm] | several | - | k141_110_25 or k141_131_67 or k141_15_21 or k141_227_20 or k141_235_1 | -
D-galacturonate transport via diffusion (extracellular to periplasm) | D-Galacturonate [extracellular space] <-> D-Galacturonate [periplasm] | several | - | k141_110_25 or k141_131_67 or k141_15_21 or k141_227_20 or k141_235_1 | -
D-galactose transport via diffusion (extracellular to periplasm) | D-Galactose [extracellular space] <-> D-Galactose [periplasm] | several | - | k141_110_25 or k141_131_67 or k141_15_21 or k141_227_20 or k141_235_1 | -
D-glucosamine 6-phosphate transport via diffusion (extracellular to periplasm) | D-Glucosamine 6-phosphate [extracellular space] <-> D-Glucosamine 6-phosphate [periplasm] | several | - | k141_110_25 or k141_131_67 or k141_15_21 or k141_227_20 or k141_235_1 | -
D-glucosamine transport via diffusion (extracellular to periplasm) | D-Glucosamine [extracellular space] <-> D-Glucosamine [periplasm] | several | - | k141_110_25 or k141_131_67 or k141_15_21 or k141_227_20 or k141_235_1 | -
Gamma-butyrobetaine transport via diffusion (extracellular to periplasm) | Gamma-butyrobetaine [extracellular space] <-> Gamma-butyrobetaine [periplasm] | several | - | k141_110_25 or k141_15_21 or k141_227_20 or k141_235_1 | -
GDP transport via diffusion (extracellular to periplasm) | GDP [extracellular space] <-> GDP [periplasm] | several | - | k141_110_25 or k141_131_67 or k141_15_21 or k141_227_20 or k141_235_1 | -
D-gluconate transport via diffusion (extracellular to periplasm) | D-Gluconate [extracellular space] <-> D-Gluconate [periplasm] | several | - | k141_110_25 or k141_131_67 or k141_15_21 or k141_227_20 or k141_235_1 | -
D-glucarate transport via diffusion (extracellular to periplasm) | D-Glucarate [extracellular space] <-> D-Glucarate [periplasm] | several | - | k141_110_25 or k141_131_67 or k141_15_21 or k141_227_20 or k141_235_1 | -
D-glucuronate 1-phosphate transport via diffusion (extracellular to periplasm) | D-Glucuronate 1-phosphate [extracellular space] <-> D-Glucuronate 1-phosphate [periplasm] | several | - | k141_110_25 or k141_131_67 or k141_15_21 or k141_227_20 or k141_235_1 | -
D-glucuronat transport via diffusion (extracellular to periplasm) | D-Glucuronate [extracellular space] <-> D-Glucuronate [periplasm] | several | - | k141_110_25 or k141_131_67 or k141_15_21 or k141_227_20 or k141_235_1 | -
Glucose transport via diffusion (extracellular to periplasm) | D-Glucose [extracellular space] <-> D-Glucose [periplasm] | several | - | k141_110_25 or k141_15_21 or k141_227_20 or k141_235_1 | -
L-glutamine transport via diffusion (extracellular to periplasm) | L-Glutamine [extracellular space] <-> L-Glutamine [periplasm] | several | - | k141_110_25 or k141_131_67 or k141_15_21 or k141_227_20 or k141_235_1 | -
L-glutamate transport via diffusion (extracellular to periplasm) | L-Glutamate [extracellular space] <-> L-Glutamate [periplasm] | several | - | k141_110_25 or k141_131_67 or k141_15_21 or k141_227_20 or k141_235_1 | -
Glyceraldehyde transport via diffusion (extracellular to periplasm) | D-Glyceraldehyde [extracellular space] <-> D-Glyceraldehyde [periplasm] | several | - | k141_110_25 or k141_131_67 or k141_15_21 or k141_227_20 or k141_235_1 | -

Subsystem: Transport, Outer Membrane Porin